Organism: Homo sapiens
Category: Metabolite Pathway / Metabolic

Reactions:
1. NADH + Dihydroxyacetone phosphate + Hydrogen Ion => NAD + Glycerol 3-phosphate; catalysed by Glycerol-3-phosphate dehydrogenase [NAD(+)], cytoplasmic (GPD1)
2. Stearoyl-CoA + Glycerol 3-phosphate => Coenzyme A + LPA(18:0/0:0); catalysed by Glycerol-3-phosphate acyltransferase 1, mitochondrial (GPAM)
3. LPA(18:0/0:0) + gamma-Linolenoyl-CoA => Coenzyme A + PA(18:0/18:3(6Z,9Z,12Z)); catalysed by 1-acyl-sn-glycerol-3-phosphate acyltransferase alpha (AGPAT1)
4. PA(18:0/18:3(6Z,9Z,12Z)) + Water => DG(18:0/18:3(6Z,9Z,12Z)/0:0) + Phosphate; catalysed by Phosphatidate phosphatase LPIN1 (LPIN1)
5. DG(18:0/18:3(6Z,9Z,12Z)/0:0) + Arachidonyl-CoA => Coenzyme A + TG(18:0/18:3(6Z,9Z,12Z)/20:4(5Z,8Z,11Z,14Z)); catalysed by Diacylglycerol O-acyltransferase 1 (DGAT1)

Linked pathways:
Glycolysis via Dihydroxyacetone phosphate

Proteins:
1-acyl-sn-glycerol-3-phosphate acyltransferase alpha (AGPAT1, Q99943); Diacylglycerol O-acyltransferase 1 (DGAT1, O75907); Glycerol-3-phosphate acyltransferase 1, mitochondrial (GPAM, Q9HCL2); Glycerol-3-phosphate dehydrogenase [NAD(+)], cytoplasmic (GPD1, P21695); Phosphatidate phosphatase LPIN1 (LPIN1, Q14693)

Metabolites:
Arachidonyl-CoA; Coenzyme A; DG(18:0/18:3(6Z,9Z,12Z)/0:0); Dihydroxyacetone phosphate; Glycerol 3-phosphate; Hydrogen Ion; LPA(18:0/0:0); NAD; NADH; PA(18:0/18:3(6Z,9Z,12Z)); Phosphate; Stearoyl-CoA; TG(18:0/18:3(6Z,9Z,12Z)/20:4(5Z,8Z,11Z,14Z)); Water; gamma-Linolenoyl-CoA

Description:
A triglyceride (TG, triacylglycerol, TAG, or triacylglyceride) is an ester derived from glycerol and three fatty acids. Triglycerides are the main constituents of body fat in humans and other animals, as well as vegetable fat. They are also present in the blood to enable the bidirectional transference of adipose fat and blood glucose from the liver, and are a major component of human skin oils. (Wikipedia) De novo biosynthesis of triglycerides is also known as the phosphatidic acid pathway, and it is mainly associated with the liver and adipose tissue. All membrane-localized enzymes are coloured dark green in the image. First, dihydroxyacetone phosphate (or glycerone phosphate) from glycolysis is used by the cytosolic enzyme glycerol-3-phosphate dehydrogenase [NAD(+)] to synthesize sn-glycerol 3-phosphate. Second, the mitochondrial outer membrane enzyme glycerol-3-phosphate acyltransferase esterifies an acyl-group to the sn-1 position of sn-glycerol 3-phosphate to form 1-acyl-sn-glycerol 3-phosphate (lysophosphatidic acid or LPA). The next three steps are localized to the endoplasmic reticulum membrane. The enzyme 1-acyl-sn-glycerol-3-phosphate acyltransferase converts LPA into phosphatidic acid (1,2-diacyl-sn-glycerol 3-phosphate) by esterifying an acyl-group to the sn-2 position of the glycerol backbone. Next, magnesium-dependent phosphatidate phosphatase catalyzes the conversion of phosphatidic acid into diacylglycerol. Last, the enzyme diacylglycerol O-acyltransferase synthesizes triacylglycerol from diacylglycerol and a fatty acyl-CoA.

References:
PMID 18238778, PMID 21873652, PMID 16214399, PMID 8944226, PMID 24549054, PMID 7772607, PMID 14702039, PMID 17974005

Pathway: De Novo Triacylglycerol Biosynthesis TG(18:0/18:3(6Z,9Z,12Z)/20:4(5Z,8Z,11Z,14Z)) (SMP0018614, PW019489)